One subsystem of EMBL GEMs Yokenella regensburgei ATCC 49455, a genome-scale metabolic model of Yokenella regensburgei ATCC 49455: 66 reactions and 56 genes.
The model file names no subsystems; reactions are grouped by the subsystem or pathway that their identifiers have in BiGG, VMH, KEGG or MetaCyc, so a group may be only a fragment of its pathway.

- 4-Aminobutanoate [extracellular space] + H+ [extracellular space] ⇌ 4-Aminobutanoate [cytosol] + H+ [cytosol]. 4 aminobutyrate reversible transport in via proton symport, encoded by C7387_RS16475 or WP_038254604.1.
- Acetaldehyde [extracellular space] ⇌ Acetaldehyde [cytosol]. Acetaldehyde reversible transport, spontaneous (no gene).
- Phosphoenolpyruvate [cytosol] + N-Acetyl-D-mannosamine [extracellular space] → N-Acetyl-D-mannosamine 6-phosphate [cytosol] + Pyruvate [cytosol]. N-acetyl-D-mannosamine transport via PTS, encoded by ptsH and C7387_RS07455 and manY and manX and ptsI.
- N-Acetylneuraminate [extracellular space] + H+ [extracellular space] → N-Acetylneuraminate [cytosol] + H+ [cytosol]. N-acetylneuraminate proton symport, encoded by WP_038256040.1.
- Adenine [extracellular space] + H+ [extracellular space] → Adenine [cytosol] + H+ [cytosol]. Adenine transport in via proton symport, encoded by WP_038253043.1.
- 2-Oxoglutarate [extracellular space] + H+ [extracellular space] ⇌ 2-Oxoglutarate [cytosol] + H+ [cytosol]. 2 oxoglutarate reversible transport via symport, encoded by C7387_RS00070 or WP_038253582.1.
- L-Alanine [extracellular space] + H+ [extracellular space] ⇌ L-Alanine [cytosol] + H+ [cytosol]. L alanine reversible transport via proton symport, encoded by WP_006816822.1 or C7387_RS02995 or C7387_RS17195.
- L-Alanine [extracellular space] + Sodium [extracellular space] → L-Alanine [cytosol] + Sodium [cytosol]. Alanine-Sodium symporter, encoded by C7387_RS02995.
- L-Arginine [extracellular space] + H+ [extracellular space] → L-Arginine [cytosol] + H+ [cytosol]. L arganine reversible transport via proton symport, encoded by WP_038256242.1.
- L-Aspartate [extracellular space] + 2 H+ [extracellular space] → L-Aspartate [cytosol] + 2 H+ [cytosol]. Aspartate transport via proton symport (2 H), encoded by C7387_RS18825.
- L-Aspartate [extracellular space] + 3 H+ [extracellular space] → L-Aspartate [cytosol] + 3 H+ [cytosol]. L-asparate transport via proton symport (3 H), encoded by C7387_RS15735 or C7387_RS03795.
- Benzoate [extracellular space] ⇌ Benzoate [cytosol]. Benzoate transport (diffusion), spontaneous (no gene).
- 1,5-Diaminopentane [cytosol] + H+ [extracellular space] + L-Lysine [extracellular space] → H+ [cytosol] + L-Lysine [cytosol] + 1,5-Diaminopentane [extracellular space]. Lysine/Cadaverine antiporter, encoded by cadB.
- CO2 [extracellular space] ⇌ CO2 [cytosol]. CO2 transporter via diffusion, spontaneous (no gene).
- Gamma-butyrobetaine [cytosol] + L-Carnitine [extracellular space] → L-Carnitine [cytosol] + Gamma-butyrobetaine [extracellular space]. Carnitine/butyrobetaine antiporter, encoded by caiT.
- Deoxyadenosine [extracellular space] + H+ [extracellular space] → Deoxyadenosine [cytosol] + H+ [cytosol]. Deoxyadenosine transport in via proton symport, encoded by nupC or C7387_RS13465.
- Deoxycytidine [extracellular space] + H+ [extracellular space] → Deoxycytidine [cytosol] + H+ [cytosol]. Deoxycytidine transport in via proton symport, encoded by nupC or C7387_RS13465.
- Deoxyguanosine [extracellular space] + H+ [extracellular space] → Deoxyguanosine [cytosol] + H+ [cytosol]. Deoxyguanosine transport in via proton symport, encoded by C7387_RS13465.
- Deoxyinosine [extracellular space] + H+ [extracellular space] → Deoxyinosine [cytosol] + H+ [cytosol]. Deoxyinosine transport in via proton symport, encoded by C7387_RS13465.
- H+ [extracellular space] + D-Lactate [extracellular space] ⇌ H+ [cytosol] + D-Lactate [cytosol]. D lactate transport via proton symport, encoded by lldP.
- Deoxyuridine [extracellular space] + H+ [extracellular space] → Deoxyuridine [cytosol] + H+ [cytosol]. Deoxyuridine transport in via proton symport, encoded by nupC or C7387_RS13465.
- Formate [extracellular space] ⇌ Formate [cytosol]. Formate transport via diffusion, encoded by WP_006820641.1.
- Phosphoenolpyruvate [cytosol] + D-Fructose [extracellular space] → D-Fructose 6-phosphate [cytosol] + Pyruvate [cytosol]. Fructose transport via PEP:Pyr PTS (f6p generating), encoded by ptsH and C7387_RS07455 and manY and manX and ptsI.
- L-Fucose [extracellular space] + H+ [extracellular space] ⇌ L-Fucose [cytosol] + H+ [cytosol]. L-fucose transport via proton symport, encoded by fucP.
- Fumarate [extracellular space] + 2 H+ [extracellular space] → Fumarate [cytosol] + 2 H+ [cytosol]. Fumarate transport via proton symport (2 H), encoded by C7387_RS18825.
- Fumarate [extracellular space] + 3 H+ [extracellular space] → Fumarate [cytosol] + 3 H+ [cytosol]. Fumarate transport via proton symport (3 H), encoded by C7387_RS15735 or C7387_RS03795 or dcuC.
- D-Glucose [extracellular space] + H+ [extracellular space] → D-Glucose [cytosol] + H+ [cytosol]. D-glucose transport in via proton symport, encoded by C7387_RS13360.
- D-Glyceraldehyde [extracellular space] ⇌ D-Glyceraldehyde [cytosol]. Glyceraldehyde facilitated diffusion, encoded by C7387_RS21970.
- Glycolate [extracellular space] + H+ [extracellular space] ⇌ Glycolate [cytosol] + H+ [cytosol]. Glycolate transport via proton symport, reversible, encoded by lldP.
- Glycerol [cytosol] ⇌ Glycerol [extracellular space]. Glycerol transport via channel, encoded by C7387_RS21970.
- Glycine [extracellular space] + H+ [extracellular space] ⇌ Glycine [cytosol] + H+ [cytosol]. Glycine reversible transport via proton symport, encoded by WP_006816822.1 or C7387_RS02995 or C7387_RS17195.
- Guanosine [extracellular space] + H+ [extracellular space] → Guanosine [cytosol] + H+ [cytosol]. Guanosine transport in via proton symport, encoded by C7387_RS13465.
- Guanine [extracellular space] + H+ [extracellular space] → Guanine [cytosol] + H+ [cytosol]. Guanine reversible transport via proton symport, encoded by WP_038253043.1.
- H2O [extracellular space] ⇌ H2O [cytosol]. H2O transport via diffusion, encoded by aqpZ (can also be spontaneous).
- Hydrogen sulfide [extracellular space] ⇌ Hydrogen sulfide [cytosol]. H2St, spontaneous (no gene).
- H+ [extracellular space] + L-Idonate [extracellular space] ⇌ H+ [cytosol] + L-Idonate [cytosol]. L-idonate transport via proton symport, reversible (EC 3.6.3), encoded by dsdX.
- H+ [extracellular space] + Indole [extracellular space] ⇌ H+ [cytosol] + Indole [cytosol]. Indole transport via proton symport, reversible, encoded by mtr.
- H+ [extracellular space] + Potassium [extracellular space] → H+ [cytosol] + Potassium [cytosol]. Potassium reversible transport  via proton symport, encoded by trkH.
- H+ [extracellular space] + Lactose [extracellular space] ⇌ H+ [cytosol] + Lactose [cytosol]. Lactose transport via proton symport, encoded by WP_038256225.1.
- H+ [extracellular space] + L-Lactate [extracellular space] ⇌ H+ [cytosol] + L-Lactate [cytosol]. L lactate reversible transport via proton symport, encoded by lldP.
- H+ [extracellular space] + L-Lysine [extracellular space] → H+ [cytosol] + L-Lysine [cytosol]. L lysine reversible transport via proton symport, encoded by C7387_RS01910.
- 2 H+ [extracellular space] + L-Malate [extracellular space] → 2 H+ [cytosol] + L-Malate [cytosol]. Malate transport via proton symport (2 H), encoded by C7387_RS18825.
- 3 H+ [extracellular space] + L-Malate [extracellular space] → 3 H+ [cytosol] + L-Malate [cytosol]. Malate transport via proton symport (3 H), encoded by C7387_RS15735 or C7387_RS03795.
- ATP [cytosol] + H2O [cytosol] + Maltopentaose [extracellular space] → ADP [cytosol] + H+ [cytosol] + Maltopentaose [cytosol] + Phosphate [cytosol]. Maltopentaose transport via ABC system, encoded by malG and malE and WP_006816674.1 and WP_038252829.1 and WP_038252831.1.
- ATP [cytosol] + H2O [cytosol] + Maltotetraose [extracellular space] → ADP [cytosol] + H+ [cytosol] + Maltotetraose [cytosol] + Phosphate [cytosol]. Maltotetraose transport via ABC system (EC 3.6.3), encoded by malG and malE and WP_006816674.1 and WP_038252829.1 and WP_038252831.1.
- 2 Phosphate [cytosol] + D-Mannose 6-phosphate [extracellular space] → D-Mannose 6-phosphate [cytosol] + 2 Phosphate [extracellular space]. Mannose-6-phosphate transport via phosphate antiport, encoded by WP_006817826.1.
- Sodium [cytosol] + H+ [extracellular space] → H+ [cytosol] + Sodium [extracellular space]. Sodium proton antiporter  HNA is 11, encoded by C7387_RS15335 or nhaC or WP_038257031.1 or C7387_RS07550.
- 2 Sodium [cytosol] + 3 H+ [extracellular space] → 3 H+ [cytosol] + 2 Sodium [extracellular space]. Sodium proton antiporter (H:NA is 1.5), encoded by WP_038257983.1.
- Ammonium [extracellular space] ⇌ Ammonium [cytosol]. Ammonia reversible transport, encoded by WP_006818802.1 (can also be spontaneous).
- NMN [extracellular space] → NMN [cytosol]. NMN permease, encoded by WP_038258840.1.
- O2 [extracellular space] ⇌ O2 [cytosol]. O2 transport  diffusion, spontaneous (no gene).
- H+ [extracellular space] + Phosphate [extracellular space] ⇌ H+ [cytosol] + Phosphate [cytosol]. Phosphate reversible transport via symport, encoded by WP_006817638.1.
- Sodium [extracellular space] + (R)-Pantothenate [extracellular space] ⇌ Sodium [cytosol] + (R)-Pantothenate [cytosol]. Pantothenate sodium symporter, encoded by panF.
- H+ [extracellular space] + L-Proline [extracellular space] ⇌ H+ [cytosol] + L-Proline [cytosol]. L proline reversible transport via proton symport, encoded by WP_006816746.1.
- Sodium [extracellular space] + L-Proline [extracellular space] → Sodium [cytosol] + L-Proline [cytosol]. Na+/Proline-L symporter, encoded by putP.
- Ornithine [cytosol] + Putrescine [extracellular space] ⇌ Putrescine [cytosol] + Ornithine [extracellular space]. Putrescine/ornithine antiporter, encoded by potE.
- H+ [extracellular space] + Putrescine [extracellular space] → H+ [cytosol] + Putrescine [cytosol]. Putrescine transport in via proton symport, reversible, encoded by potE.
- Sodium [extracellular space] + L-Serine [extracellular space] → Sodium [cytosol] + L-Serine [cytosol]. L-serine via sodium symport, encoded by WP_038255934.1.
- 2 Sodium [extracellular space] + Sulfate [extracellular space] → 2 Sodium [cytosol] + Sulfate [cytosol]. SO4t4 2, encoded by C7387_RS01430.
- Spermidine [cytosol] + H+ [extracellular space] → H+ [cytosol] + Spermidine [extracellular space]. Spermidine transport out via proton antiport, encoded by mdtG.
- 2 H+ [extracellular space] + Succinate [extracellular space] → 2 H+ [cytosol] + Succinate [cytosol]. Succinate transport via proton symport (2 H), encoded by C7387_RS18825.
- H+ [extracellular space] + Succinate [extracellular space] ⇌ H+ [cytosol] + Succinate [cytosol]. Succinate transport via proton symport, encoded by C7387_RS16810 or WP_038253582.1.
- 3 H+ [extracellular space] + Succinate [extracellular space] → 3 H+ [cytosol] + Succinate [cytosol]. Succintate transport via proton symport (3 H), encoded by C7387_RS15735 or C7387_RS03795.
- Sodium [extracellular space] + L-Threonine [extracellular space] → Sodium [cytosol] + L-Threonine [cytosol]. L-threonine  via sodium symport, encoded by WP_038255934.1.
- Urea [extracellular space] ⇌ Urea [cytosol]. Urea transport via facilitate diffusion, encoded by C7387_RS21970.
- H+ [extracellular space] + Uridine [extracellular space] → H+ [cytosol] + Uridine [cytosol]. Uridine transport in via proton symport, encoded by nupC or C7387_RS13465.

Genes: C7387_RS16475, WP_038254604.1, ptsH, C7387_RS07455, manY, manX, ptsI, WP_038256040.1, WP_038253043.1, C7387_RS00070, WP_038253582.1, WP_006816822.1, C7387_RS02995, C7387_RS17195, WP_038256242.1, C7387_RS18825, C7387_RS15735, C7387_RS03795, cadB, caiT, nupC, C7387_RS13465, lldP, WP_006820641.1, fucP, dcuC, C7387_RS13360, C7387_RS21970, aqpZ, dsdX, mtr, trkH, WP_038256225.1, C7387_RS01910, malG, malE, WP_006816674.1, WP_038252829.1, WP_038252831.1, WP_006817826.1, C7387_RS15335, nhaC, WP_038257031.1, C7387_RS07550, WP_038257983.1, WP_006818802.1, WP_038258840.1, WP_006817638.1, panF, WP_006816746.1, putP, potE, WP_038255934.1, C7387_RS01430, mdtG, C7387_RS16810

Subsystem: Transport, extracellular